Purine metabolism in Desulfohalobium retbaense (strain DSM 5692)
Subsystem of Path2Models BMID000000140649, a genome-scale metabolic model of Desulfohalobium retbaense (strain DSM 5692). It holds 83 reactions and 94 genes.
The model assigns no subsystems; reactions are grouped by the KEGG pathway of their KEGG reaction, so a group may be only a fragment of its pathway. Arrows are two-way because the pipeline did not curate directions.

reaction | equation | compartment | EC | gene rule | PMID
MNXR4545_i: ATP:pyruvate 2-O-phosphotransferase | pyruvate + ATP <=> H(+) + ADP + phosphoenolpyruvate | intracellular | 2.7.1.40 | Dret_2252 or Dret_2164 or Dret_0098 or Dret_0691 or Dret_0704 or Dret_1010 or MetaCyc_GHRJ_2308_MONOMER | -
MNXR59149_i: GTP:pyruvate 2-O-phosphotransferase | H(+) + pyruvate + GTP <=> H(+) + GDP(2-) + phosphoenolpyruvate | intracellular | 2.7.1.40 | Dret_2252 or Dret_2164 | -
MNXR55888_i: 2'-Deoxyguanosine 5'-diphosphate:oxidized-thioredoxin 2'-oxidoreductase | thioredoxin + GDP(2-) <=> thioredoxin disulfide + H2O + dGDP | intracellular | 1.17.4.1 | Dret_0006 | -
MNXR55214_i: ATP:dGMP phosphotransferase | dGDP + ADP <=> ATP + dGMP(2-) | intracellular | 2.7.4.12, 2.7.4.8 | Dret_0294 | -
MNXR3881_i: 2'-Deoxyguanosine 5'-monophosphate phosphohydrolase | H2O + dGMP(2-) <=> 2'-deoxyguanosine + phosphate | intracellular | 3.1.3.2, 3.1.3.31, 3.1.3.5, 3.1.3.6, 3.6.1.11 | Dret_1399 | -
MNXR4525_i: Deoxyguanosine:orthophosphate ribosyltransferase | guanine + 2-deoxy-alpha-D-ribose 1-phosphate(2-) <=> 2'-deoxyguanosine + phosphate | intracellular | 2.4.2.1, 2.4.2.4 | Dret_1119 | -
MNXR1527_i: ATP:deoxyguanosine 5'-phosphotransferase | H(+) + dGMP(2-) + ADP <=> ATP + 2'-deoxyguanosine | intracellular | 2.7.1.113, 2.7.1.74 | Dret_1399 | -
MNXR3894_i: 2'-Deoxyguanosine 5'-triphosphate diphosphohydrolase | H2O + dGTP(3-) <=> H(+) + diphosphate(3-) + dGMP(2-) | intracellular | 3.5.4.25, 3.6.1.-, 3.6.1.19, 3.6.1.23, 3.6.1.55, 3.6.1.56 | Dret_0144 | -
MNXR55597_i: 5-phosphoribosylamine:diphosphate phospho-alpha-D-ribosyltransferase (glutamate-amidating) | H2O + L-glutamine zwitterion + 5-phosphoribosyl diphosphate <=> diphosphate(3-) + 5-phosphonato-D-ribosylaminium(1-) + L-glutamate | intracellular | 2.4.2.14 | Dret_0321 or MetaCyc_GHRJ_323_MONOMER | -
MNXR32727_i: Xanthosine-5'-phosphate:L-glutamine amido-ligase (AMP-forming) | H2O + 5'-xanthylate(2-) + ATP + L-glutamine zwitterion <=> 2 H(+) + diphosphate(3-) + GMP(3-) + AMP + L-glutamate | intracellular | 6.3.4.1, 6.3.5.2 | Dret_0989 or MetaCyc_GHRJ_1008_MONOMER | -
MNXR55855_i: 5'-Phosphoribosylformylglycinamide:L-glutamine amido-ligase (ADP-forming) | H2O + ATP + L-glutamine zwitterion + N(2)-formyl-N(1)-(5-phospho-D-ribosyl)glycinamide(2-) <=> H(+) + 2-(Formamido)-N1-(5-prime-phosphoribosyl)acetamidine + ADP + L-glutamate + phosphate | intracellular | 6.3.5.3 | Dret_1608 or Dret_2411 or MetaCyc_GHRJ_1635_MONOMER or MetaCyc_GHRJ_2469_MONOMER | -
MNXR55853_i: 2-(Formamido)-N1-(5-phosphoribosyl)acetamidine cyclo-ligase (ADP-forming) | H(+) + ATP + 2-(Formamido)-N1-(5-prime-phosphoribosyl)acetamidine <=> H(+) + 5-amino-1-(5-phosphonato-D-ribosyl)imidazol-3-ium + ADP + phosphate | intracellular | 6.3.3.1 | Dret_0732 or MetaCyc_GHRJ_743_MONOMER | -
MNXR592_i: 1-(5-phospho-D-ribosyl)-5-amino-4-imidazolecarboxylate carboxy-lyase | 2 H(+) + 5-amino-1-(5-phosphonato-D-ribosyl)imidazole-4-carboxylate <=> CO(2) + 5-amino-1-(5-phosphonato-D-ribosyl)imidazol-3-ium | intracellular | 4.1.1.21 | MetaCyc_GHRJ_222_MONOMER | -
MNXR590_i: 5-amino-1-(5-phospho-D-ribosyl)imidazole:carbon-dioxide ligase (ADP-forming) | 2 H(+) + 5-carboxylatoamino-1-(5-O-phosphonato-D-ribosyl)imidazole(3-) + ADP + phosphate <=> ATP + 5-amino-1-(5-phosphonato-D-ribosyl)imidazol-3-ium + bicarbonate | intracellular | 6.3.4.18 | - | -
MNXR1064_i: ATP:carbamate phosphotransferase | 2 H(+) + carbamoyl phosphate(2-) + ADP <=> CO(2) + NH4(+) + ATP | intracellular | 2.7.2.2 | - | -
MNXR2788_i: Xanthosine-5'-phosphate:ammonia ligase (AMP-forming) | 2 H(+) + diphosphate(3-) + GMP(3-) + AMP <=> NH4(+) + 5'-xanthylate(2-) + ATP | intracellular | 6.3.4.1, 6.3.5.2 | Dret_0989 or MetaCyc_GHRJ_1008_MONOMER | -
MNXR2844_i: Guanine aminohydrolase | H(+) + H2O + guanine <=> NH4(+) + 9H-xanthine | intracellular | 3.5.4.3 | MetaCyc_GHRJ_485_MONOMER | -
MNXR4528_i: Xanthosine:orthophosphate ribosyltransferase | 9H-xanthine + alpha-D-ribose 1-phosphate(2-) <=> xanthosine + phosphate | intracellular | 2.4.2.-, 2.4.2.1 | Dret_1119 or MetaCyc_GHRJ_1143_MONOMER | -
MNXR3872_i: Xanthosine 5'-phosphate phosphohydrolase | H2O + 5'-xanthylate(2-) <=> xanthosine + phosphate | intracellular | 3.1.3.5 | Dret_1399 | -
MNXR56050_i: XMP:pyrophosphate phosphoribosyltransferase | 9H-xanthine + 5-phosphoribosyl diphosphate <=> diphosphate(3-) + 5'-xanthylate(2-) | intracellular | 2.4.2.22, 2.4.2.8 | Dret_0862 or Dret_0213 or MetaCyc_GHRJ_215_MONOMER | -
MNXR485_i: ATP diphosphate-lyase (cyclizing; 3',5'-cyclic-AMP-forming) | ATP <=> diphosphate(3-) + 3',5'-cyclic AMP(1-) | intracellular | 4.6.1.1 | Dret_0671 or Dret_1368 or MetaCyc_GHRJ_1394_MONOMER | -
MNXR59150_i: ATP:polynucleotide adenylyltransferase | ATP + A 3'-phosphopolynucleotide <=> diphosphate(3-) + A 3'-phosphopolynucleotide | intracellular | 2.7.7.19, 2.7.7.48, 2.7.7.6 | Dret_1081 or Dret_2039 or Dret_2071 or Dret_2072 | -
MNXR59152_i: polyribonucleotide:phosphate adenylyltransferase | A 3'-phosphopolynucleotide + phosphate <=> A 3'-phosphopolynucleotide + ADP | intracellular | 2.7.7.8 | Dret_0489 | -
MNXR59154_i: polyribonucleotide:phosphate guanylyltransferase | A 3'-phosphopolynucleotide + phosphate <=> GDP(2-) + A 3'-phosphopolynucleotide | intracellular | 2.7.7.8 | Dret_0489 | -
MNXR59156_i: GTP:RNA guanylyltransferase (DNA-directed) | A 3'-phosphopolynucleotide + GTP <=> diphosphate(3-) + A 3'-phosphopolynucleotide | intracellular | 2.7.7.48, 2.7.7.6 | Dret_1081 or Dret_2039 or Dret_2071 or Dret_2072 | -
MNXR14582_i: Deoxyadenosine 5'-triphosphate:DNA deoxynucleotidyltransferase (DNA-directed) | diphosphate(3-) + DNA <=> dATP + DNA | intracellular | 2.7.7.7 | Dret_0506 or Dret_1396 or Dret_1427 or Dret_2290 or Dret_2404 or Dret_2471 or Dret_2477 | -
MNXR4645_i: 2'-Deoxyadenosine 5'-triphosphate:oxydized-thioredoxin 2'-oxidoreductase | thioredoxin + ATP <=> thioredoxin disulfide + H2O + dATP | intracellular | 1.17.4.2 | Dret_0068 | -
MNXR55765_i: ATP:dADP phosphotransferase | ATP + dADP <=> dATP + ADP | intracellular | 2.7.4.6 | Dret_2164 or Dret_2252 or MetaCyc_GHRJ_2213_MONOMER | -
MNXR59224_i: dATP:pyruvate 2-O-phosphotransferase | pyruvate + dATP <=> H(+) + dADP + phosphoenolpyruvate | intracellular | 2.7.1.40 | Dret_2252 or Dret_2164 | -
MNXR55886_i: 2'-Deoxyadenosine 5'-diphosphate:oxidized-thioredoxin 2'-oxidoreductase | thioredoxin + ADP <=> thioredoxin disulfide + H2O + dADP | intracellular | 1.17.4.1 | Dret_0006 or MetaCyc_GHRJ_6_MONOMER | -
MNXR55198_i: ATP:dAMP phosphotransferase | dADP + ADP <=> ATP + dAMP | intracellular | 2.7.4.11, 2.7.4.3 | Dret_1683 | -
MNXR3879_i: 2'-Deoxyadenosine 5'-monophosphate phosphohydrolase | H2O + dAMP <=> 2'-deoxyadenosine + phosphate | intracellular | 3.1.3.5 | Dret_1399 | -
MNXR4523_i: Deoxyadenosine:orthophosphate ribosyltransferase | adenine + 2-deoxy-alpha-D-ribose 1-phosphate(2-) <=> 2'-deoxyadenosine + phosphate | intracellular | 2.4.2.1, 2.4.2.4 | Dret_1119 | -
MNXR1405_i: ATP:deoxyadenosine 5'-phosphotransferase | H(+) + dAMP + ADP <=> ATP + 2'-deoxyadenosine | intracellular | 2.7.1.74, 2.7.1.76 | Dret_1399 | -
MNXR4647_i: 2'-Deoxyguanosine 5'-triphosphate:oxydized-thioredoxin 2'-oxidoreductase | thioredoxin + GTP <=> thioredoxin disulfide + H2O + dGTP(3-) | intracellular | 1.17.4.2 | Dret_0068 | -
MNXR55762_i: ATP:dGDP phosphotransferase | H(+) + ATP + dGDP <=> dGTP(3-) + ADP | intracellular | 2.7.4.6 | Dret_2164 or Dret_2252 or MetaCyc_GHRJ_2213_MONOMER | -
MNXR14583_i: Deoxyguanosine 5'-triphosphate:DNA deoxynucleotidyltransferase (DNA-directed) | diphosphate(3-) + DNA <=> dGTP(3-) + DNA | intracellular | 2.7.7.7 | Dret_0506 or Dret_1396 or Dret_1427 or Dret_2290 or Dret_2404 or Dret_2471 or Dret_2477 | -
MNXR59293_i: dGTP:pyruvate 2-O-phosphotransferase | pyruvate + dGTP(3-) <=> H(+) + dGDP + phosphoenolpyruvate | intracellular | 2.7.1.40 | Dret_2252 or Dret_2164 | -
MNXR55640_i: IMP:diphosphate phospho-D-ribosyltransferase | hypoxanthine + 5-phosphoribosyl diphosphate <=> diphosphate(3-) + IMP(2-) | intracellular | 2.4.2.8 | Dret_0862 or MetaCyc_GHRJ_878_MONOMER | -
MNXR54990_i: IMP:L-aspartate ligase (GDP-forming) | H(+) + IMP(2-) + L-aspartate(1-) + GTP <=> 2 H(+) + GDP(2-) + N(6)-(1,2-dicarboxylatoethyl)-AMP(4-) + phosphate | intracellular | 6.3.4.4 | Dret_2289 or MetaCyc_GHRJ_2345_MONOMER | -
MNXR514_i: N6-(1,2-dicarboxyethyl)AMP AMP-lyase (fumarate-forming) | AMP + fumarate(2-) <=> N(6)-(1,2-dicarboxylatoethyl)-AMP(4-) | intracellular | 4.3.2.2 | Dret_2464 or MetaCyc_GHRJ_2524_MONOMER | -
MNXR55568_i: ATP:GMP phosphotransferase | H(+) + GMP(3-) + ATP <=> GDP(2-) + ADP | intracellular | 2.7.4.8 | Dret_0294 or MetaCyc_GHRJ_296_MONOMER | -
MNXR55757_i: ATP:GDP phosphotransferase | H(+) + GTP + ADP <=> ATP + GDP(2-) | intracellular | 2.7.4.6, 2.7.4.8 | Dret_2164 or Dret_2252 or MetaCyc_GHRJ_2213_MONOMER | -
MNXR55843_i: guanosine-3',5'-bis(diphosphate) 3'-diphosphohydrolase | H(+) + guanosine 3',5'-bis(diphosphate) + H2O <=> diphosphate(3-) + GDP(2-) | intracellular | 3.1.7.2 | MetaCyc_GHRJ_901_MONOMER | -
MNXR55786_i: GTP phosphohydrolase | H(+) + H2O + GTP <=> H(+) + GDP(2-) + phosphate | intracellular | 3.6.1.15, 3.6.1.3, 3.6.1.5, 3.6.5.-, 3.6.5.1, 3.6.5.2, 3.6.5.3, 3.6.5.4, 3.6.5.5, 3.6.5.6, 3.6.5.n1 | MetaCyc_GHRJ_2234_MONOMER | -
MNXR55611_i: GMP:diphosphate 5-phospho-alpha-D-ribosyltransferase | guanine + 5-phosphoribosyl diphosphate <=> diphosphate(3-) + GMP(3-) | intracellular | 2.4.2.22, 2.4.2.7, 2.4.2.8 | Dret_0862 or Dret_0213 or MetaCyc_GHRJ_878_MONOMER | -
MNXR3882_i: Guanosine 5'-monophosphate phosphohydrolase | guanosine + phosphate <=> GMP(3-) + H2O | intracellular | 3.1.3.1, 3.1.3.2, 3.1.3.25, 3.1.3.31, 3.1.3.5, 3.1.3.6, 3.6.1.11 | Dret_1399 | -
MNXR3897_i: GTP diphosphohydrolase (diphosphate-forming) | H2O + GTP <=> H(+) + diphosphate(3-) + GMP(3-) | intracellular | 3.5.4.25, 3.6.1.19, 3.6.1.55, 3.6.1.8, 3.6.1.9 | Dret_2195 or Dret_0144 | -
MNXR4764_i: ATP:sulfate adenylyltransferase | H(+) + ATP + sulfate <=> diphosphate(3-) + adenosine 5'-phosphosulfate | intracellular | 2.7.7.4 | Dret_1968 or Dret_2034 or MetaCyc_GHRJ_2011_MONOMER | -
MNXR513_i: ATP:adenylylsulfate 3'-phosphotransferase | H(+) + 3'-phosphoadenosine-5'-phosphosulfate + ADP <=> adenosine 5'-phosphosulfate + ATP | intracellular | 2.7.1.25 | Dret_1592 or Dret_0361 or MetaCyc_GHRJ_1619_MONOMER or MetaCyc_GHRJ_2077_MONOMER | -
MNXR3904_i: Inosine 5'-triphosphate pyrophosphohydrolase | H2O + ITP(3-) <=> H(+) + diphosphate(3-) + IMP(2-) | intracellular | 3.6.1.-, 3.6.1.19, 3.6.1.8 | Dret_2195 or Dret_0144 | -
MNXR3873_i: Inosine 5'-monophosphate phosphohydrolase | inosine + phosphate <=> IMP(2-) + H2O | intracellular | 3.1.3.1, 3.1.3.31, 3.1.3.5 | Dret_1399 | -
MNXR3100_i: IMP:NAD+ oxidoreductase | H(+) + NADH(2-) + 5'-xanthylate(2-) <=> IMP(2-) + H2O + NAD(+) | intracellular | 1.1.1.205 | Dret_0988 or MetaCyc_GHRJ_1007_MONOMER | -
MNXR3099_i: IMP 1,2-hydrolase (decyclizing) | IMP(2-) + H2O <=> 5-formamido-1-(5-phospho-D-ribosyl)imidazole-4-carboxamide(2-) | intracellular | 2.1.2.3, 3.5.4.10 | Dret_2282 or Dret_2286 or MetaCyc_GHRJ_2338_MONOMER or MetaCyc_GHRJ_2342_MONOMER | -
MNXR588_i: 10-Formyltetrahydrofolate:5'-phosphoribosyl-5-amino-4-imidazolecarboxamide formyltransferase | 10-formyltetrahydrofolate(2-) + 5-amino-1-(5-phospho-D-ribosyl)imidazole-4-carboxamide(2-) <=> 5-formamido-1-(5-phospho-D-ribosyl)imidazole-4-carboxamide(2-) + (6S)-5,6,7,8-tetrahydrofolate | intracellular | 2.1.2.3 | Dret_2282 or Dret_2286 or Dret_0253 or MetaCyc_GHRJ_2342_MONOMER | -
MNXR589_i: 5-formaminoimidazole-4-carboxamide-1-beta-D-ribofuranosyl 5'-monophosphate synthetase | ATP + 5-amino-1-(5-phospho-D-ribosyl)imidazole-4-carboxamide(2-) + formate <=> 5-formamido-1-(5-phospho-D-ribosyl)imidazole-4-carboxamide(2-) + ADP + phosphate | intracellular | 6.3.4.- | Dret_2282 or Dret_2286 | -
MNXR2551_i: 10-Formyltetrahydrofolate:5'-phosphoribosylglycinamide formyltransferase | H(+) + N(2)-formyl-N(1)-(5-phospho-D-ribosyl)glycinamide(2-) + (6S)-5,6,7,8-tetrahydrofolate <=> 10-formyltetrahydrofolate(2-) + N(1)-(5-phospho-D-ribosyl)glycinamide(1-) | intracellular | 2.1.2.2 | Dret_0253 or Dret_2282 or Dret_2286 or MetaCyc_GHRJ_255_MONOMER | -
MNXR4421_i: 5-Phospho-D-ribosylamine:glycine ligase (ADP-forming) | H(+) + N(1)-(5-phospho-D-ribosyl)glycinamide(1-) + ADP + phosphate <=> glycine + ATP + 5-phosphonato-D-ribosylaminium(1-) | intracellular | 6.3.4.13 | Dret_0221 or MetaCyc_GHRJ_628_MONOMER or MetaCyc_GHRJ_223_MONOMER | -
MNXR56494_i: 5'-Inosinate phosphoribohydrolase | hypoxanthine + D-ribose 5-phosphate <=> IMP(2-) + H2O | intracellular | 3.2.2.12 | Dret_0862 | -
MNXR3896_i: XTP pyrophosphohydrolase | H(+) + diphosphate(3-) + 5'-xanthylate(2-) <=> XTP(3-) + H2O | intracellular | 3.6.1.-, 3.6.1.19 | Dret_0144 | -
MNXR3901_i: ATP diphosphohydrolase (diphosphate-forming) | H2O + ATP <=> H(+) + diphosphate(3-) + AMP | intracellular | 3.6.1.8, 6.5.1.1, 6.5.1.3 | Dret_2195 | -
MNXR55792_i: 2'-Deoxyinosine-5'-triphosphate pyrophosphohydrolase | dITP + H2O <=> H(+) + diphosphate(3-) + dIMP | intracellular | 3.6.1.-, 3.6.1.19 | Dret_0144 | -
MNXR2843_i: GTP diphosphate-lyase (cyclizing; 3',5'-cyclic-GMP-forming) | diphosphate(3-) + 3',5'-cyclic GMP(1-) <=> GTP | intracellular | 4.6.1.1, 4.6.1.2 | Dret_0671 or Dret_1368 | -
MNXR54984_i: AMP:diphosphate phospho-D-ribosyltransferase | adenine + 5-phosphoribosyl diphosphate <=> diphosphate(3-) + AMP | intracellular | 2.4.2.7, 2.4.2.8 | - | -
MNXR55861_i: ATP:D-ribose-5-phosphate diphosphotransferase | H(+) + AMP + 5-phosphoribosyl diphosphate <=> ATP + D-ribose 5-phosphate | intracellular | 2.7.6.1 | Dret_0839 or MetaCyc_GHRJ_855_MONOMER | -
MNXR55844_i: D-Ribose 1,5-phosphomutase | alpha-D-ribose 1-phosphate(2-) <=> D-ribose 5-phosphate | intracellular | 5.4.2.2, 5.4.2.7 | Dret_0485 or Dret_1330 | -
MNXR515_i: 1-(5'-Phosphoribosyl)-5-amino-4-(N-succinocarboxamide)-imidazole AMP-lyase | (2S)-2-[5-amino-1-(5-O-phosphonato-beta-D-ribosyl)imidazole-4-carboxamido]succinate <=> 5-amino-1-(5-phospho-D-ribosyl)imidazole-4-carboxamide(2-) + fumarate(2-) | intracellular | 4.3.2.2 | Dret_2464 or MetaCyc_GHRJ_2524_MONOMER | -
MNXR4425_i: 1-(5-Phosphoribosyl)-5-amino-4-carboxyimidazole:L-aspartate ligase (ADP-forming) | H(+) + (2S)-2-[5-amino-1-(5-O-phosphonato-beta-D-ribosyl)imidazole-4-carboxamido]succinate + ADP + phosphate <=> ATP + L-aspartate(1-) + 5-amino-1-(5-phosphonato-D-ribosyl)imidazole-4-carboxylate | intracellular | 6.3.2.6 | Dret_1111 or MetaCyc_GHRJ_1135_MONOMER | -
MNXR591_i: 5-carboxyamino-1-(5-phospho-D-ribosyl)imidazole carboxymutase | 5-amino-1-(5-phosphonato-D-ribosyl)imidazole-4-carboxylate <=> 5-carboxylatoamino-1-(5-O-phosphonato-D-ribosyl)imidazole(3-) | intracellular | 5.4.99.18 | Dret_0220 or MetaCyc_GHRJ_222_MONOMER | -
MNXR883_i: ATP:ADP phosphatransferase | ATP + ADP <=> ATP + ADP | intracellular | 2.4.2.12, 2.7.4.6, 3.6.4.10 | Dret_2164 or Dret_2252 | -
MNXR479_i: ATP:AMP phosphotransferase | AMP + ATP <=> 2 ADP | intracellular | 2.7.4.3 | Dret_1683 or MetaCyc_GHRJ_1711_MONOMER | -
MNXR4527_i: Deoxyinosine:orthophosphate ribosyltransferase | hypoxanthine + 2-deoxy-alpha-D-ribose 1-phosphate(2-) <=> phosphate + 2'-deoxyinosine | intracellular | 2.4.2.1, 2.4.2.4 | Dret_1119 | -
MNXR55766_i: ATP:IDP phosphotransferase | H(+) + ATP + IDP <=> ITP(3-) + ADP | intracellular | 2.7.4.6 | Dret_2164 | -
MNXR892_i: ATP phosphohydrolase | H2O + ATP <=> H(+) + ADP + phosphate | intracellular | 3.6.3.6 | Dret_2195 or Dret_1825 or Dret_1827 or Dret_1828 or Dret_1829 or Dret_1830 or Dret_1831 or MetaCyc_GHRJ_716_MONOMER or MetaCyc_GHRJ_1760_MONOMER or MetaCyc_GHRJ_2224_MONOMER or MetaCyc_GHRJ_2420_MONOMER or MetaCyc_GHRJ_146_MONOMER | -
MNXR55758_i: ATP:dIDP phosphotransferase | dIDP + ATP <=> dITP + ADP | intracellular | 2.7.4.6 | Dret_2164 | -
MNXR486_i: ATP:adenosine 5'-phosphotransferase | H(+) + AMP + ADP <=> adenosine + ATP | intracellular | 2.7.1.20, 2.7.1.74 | Dret_1399 | -
MNXR3880_i: Adenosine 5'-monophosphate phosphohydrolase | adenosine + phosphate <=> AMP + H2O | intracellular | 3.1.3.1, 3.1.3.2, 3.1.3.31, 3.1.3.5, 3.1.3.6, 3.6.1.11, 3.6.1.5, 3.6.1.9 | Dret_1399 | -
MNXR4522_i: Adenosine:phosphate alpha-D-ribosyltransferase | adenosine + phosphate <=> adenine + alpha-D-ribose 1-phosphate(2-) | intracellular | 2.4.2.1, 2.4.2.28 | Dret_1119 | -
MNXR56080_i: Adenosine ribohydrolase | H2O + adenosine <=> adenine + beta-D-ribose | intracellular | 3.2.2.1, 3.2.2.7, 3.2.2.8 | Dret_1119 | -
MNXR4526_i: inosine:phosphate alpha-D-ribosyltransferase | hypoxanthine + alpha-D-ribose 1-phosphate(2-) <=> inosine + phosphate | intracellular | 2.4.2.1, 2.4.2.15, 2.4.2.44 | Dret_1119 | -
MNXR4524_i: guanosine:phosphate alpha-D-ribosyltransferase | guanine + alpha-D-ribose 1-phosphate(2-) <=> guanosine + phosphate | intracellular | 2.4.2.1, 2.4.2.15 | Dret_1119 or MetaCyc_GHRJ_1143_MONOMER | -
MNXR55609_i: guanosine 3'-diphosphate 5'-triphosphate 5'-phosphohydrolase | 2 H(+) + guanosine 3',5'-bis(diphosphate) + phosphate <=> H(+) + guanosine 3'-diphosphate 5'-triphosphate + H2O | intracellular | 3.6.1.11, 3.6.1.40 | - | -
MNXR55610_i: ATP:GTP 3'-diphosphotransferase | H(+) + AMP + guanosine 3'-diphosphate 5'-triphosphate <=> ATP + GTP | intracellular | 2.7.6.5 | Dret_0885 or MetaCyc_GHRJ_901_MONOMER | -